Pathway: Cyanoamino acid metabolism - Limosilactobacillus fermentum IFO 3956
KEGG pathway lfe00460
Organism: Limosilactobacillus fermentum IFO 3956 (Prokaryotes > Bacteria > Bacilli > Limosilactobacillus)
Derived from the reference map by orthology, which does not show that the pathway is active here.
Class: Metabolism > Metabolism of other amino acids

Reactions:
L-Aspartate => L-Asparagine. ATP + L-Aspartate + Ammonia <=> AMP + Diphosphate + L-Asparagine (R00483, EC 6.3.1.1). Catalysed by aspartate--ammonia ligase: LAF_1602.
Glycine <=> L-Serine. 5,10-Methylenetetrahydrofolate + Glycine + H2O <=> Tetrahydrofolate + L-Serine (R00945, EC 2.1.2.1). Catalysed by glycine hydroxymethyltransferase: LAF_0430.
